ccme_p (ZOROLOLO/Chroococcidiopsis_GEM): dTDP-beta-L-4-epi-vancosamine biosynthesis
Organism: an organism or community that the file does not name
3 reactions and 8 genes.

1. dTTP:alpha-D-glucose-1-phosphate thymidylyltransferase (rxn01675_c0), EC 2.7.7.24
   Glucose-1-phosphate + TTP <=> PPi + dTDPglucose  (cytosol)
   Genes: NZ_CP083761_1_1623 or NZ_CP083761_1_4623 or NZ_CP083761_1_4896 or NZ_CP083761_1_734
   KEGG R02328; MetaNetX MNXR99846

2. dTDPglucose 4,6-hydro-lyase (rxn01997_c0), EC 4.2.1.46
   dTDPglucose => H2O + dTDP-4-oxo-6-deoxy-D-glucose  (cytosol)
   Genes: NZ_CP083761_1_1615 or NZ_CP083761_1_2876 or NZ_CP083761_1_4622
   KEGG R06513; MetaNetX MNXR104761

3. rxn04476 (rxn04476_c0)
   S-Adenosyl-L-methionine + dTDP-3-amino-2,3,6-trideoxy-D-threo-hexopyranos-4-ulose => H+ + S-Adenosyl-homocysteine + dTDP-3-amino-2,3,6-trideoxy-C-methyl-D-erythro-hexopyranos-4-ulose  (cytosol)
   Genes: NZ_CP083761_1_955
   KEGG R06627; MetaNetX MNXR110405

Genes: NZ_CP083761_1_1623, NZ_CP083761_1_4623, NZ_CP083761_1_4896, NZ_CP083761_1_734, NZ_CP083761_1_1615, NZ_CP083761_1_2876, NZ_CP083761_1_4622, NZ_CP083761_1_955